One subsystem of Lactobacillus sp. UMNPBX11 (Tjmoutinho/Lactobacillus), a genome-scale metabolic model of Lactobacillus sp. UMNPBX11: 7 reactions and 4 genes.
The model file names no subsystems; reactions are grouped by the subsystem or pathway that their identifiers have in BiGG, VMH, KEGG or MetaCyc, so a group may be only a fragment of its pathway.

reaction | equation | compartment | EC | gene rule | PMID
UDP-N-acetylmuramoyl-L-alanyl-D-glutamate:L-lysine gamma-ligase (ADP-forming) | ATP + L-Lysine + UDP-N-acetylmuramoyl-L-alanyl-D-glutamate <=> ADP + Phosphate + H+ + UDP-N-acetylmuramoyl-L-alanyl-D-glutamyl-L-lysine | cytosol | 6.3.2.7 | 2042036_._3_._peg_._1535 | -
Undecaprenyl-diphosphate phosphohydrolase | H2O + Bactoprenyl diphosphate => Phosphate + 2 H+ + Undecaprenylphosphate | cytosol | 3.6.1.27 | - | -
UDPMurAc(oyl-L-Ala-D-gamma-Glu-L-Lys-D-Ala-D-Ala):undecaprenyl-phosphate phospho-N-acetylmuramoyl-pentapeptide-transferase | Undecaprenylphosphate + UDPMurAc(oyl-L-Ala-D-gamma-Glu-L-Lys-D-Ala-D-Ala) <=> UMP + MurAc(oyl-L-Ala-D-gamma-Glu-L-Lys-D-Ala-D-Ala)-diphospho- undecaprenol | cytosol | 2.7.8.13 | 2042036_._3_._peg_._1152 | -
UDP-N-acetylmuramoyl-L-alanyl-gamma-D-glutamyl-meso-2,6-diaminopimeloyl-D-alanyl-D-alanine:undecaprenyl-phosphate phospho-N-acetylmuramoyl-pentapeptide-transferase | Undecaprenylphosphate + UDP-N-acetylmuramoyl-L-alanyl-D-glutamyl-6-carboxy-L-lysyl-D-alanyl- D-alanine <=> UMP + Undecaprenyl-diphospho-N-acetylmuramoyl-L-alanyl-D-glutamyl-meso-2-6-diaminopimeloyl-D-alanyl-D-alanine | cytosol | 2.7.8.13 | 2042036_._3_._peg_._1152 | -
UDP-N-acetyl-D-glucosamine:undecaprenyl-diphospho-N-acetylmuramoyl-L-alanyl-gamma-D-glutamyl-meso-2,6-diaminopimeloyl-D-alanyl-D-alanine 4-beta-N-acetylglucosaminlytransferase | UDP-N-acetylglucosamine + Undecaprenyl-diphospho-N-acetylmuramoyl-L-alanyl-D-glutamyl-meso-2-6-diaminopimeloyl-D-alanyl-D-alanine <=> UDP + Undecaprenyl-diphospho-N-acetylmuramoyl--N-acetylglucosamine-L-ala-D-glu-meso-2-6-diaminopimeloyl-D-ala-D-ala | cytosol | 2.4.1.227 | 2042036_._3_._peg_._1154 | -
UDP-N-acetyl-D-glucosamine:N-acetyl-alpha-D-muramyl(oyl-L-Ala-gamma-D-Glu-L-Lys-D-Ala-D-Ala)-diphosphoundecaprenol 4-beta-N-acetylglucosaminlytransferase | UDP-N-acetylglucosamine + MurAc(oyl-L-Ala-D-gamma-Glu-L-Lys-D-Ala-D-Ala)-diphospho- undecaprenol <=> UDP + Undecaprenyl-diphospho-N-acetylmuramoyl-(N-acetylglucosamine)-L-alanyl-gamma-D-glutamyl-L-lysyl-D-alanyl-D-alanine | cytosol | 2.4.1.227 | 2042036_._3_._peg_._1154 | -
Undecaprenyl-diphospho-N-acetylmuramoyl-(N-acetylglucosamine)-L-alanyl-gamma-D-glutamyl-L-lysyl-D-alanyl-D-alanine:ammonia ligase (ADP-forming) | ATP + NH3 + Undecaprenyl-diphospho-N-acetylmuramoyl-(N-acetylglucosamine)-L-alanyl-gamma-D-glutamyl-L-lysyl-D-alanyl-D-alanine => ADP + Phosphate + H+ + Undecaprenyl-diphospho-N-acetylmuramoyl-(N-acetylglucosamine)-L-alanyl-D-isoglutaminyl-L-lysyl-D-alanyl-D-alanine | cytosol | 6.3.5.- | 2042036_._3_._peg_._1541 | -

Genes: 2042036_._3_._peg_._1154, 2042036_._3_._peg_._1152, 2042036_._3_._peg_._1535, 2042036_._3_._peg_._1541

Subsystem: Peptidoglycan biosynthesis